# Phosphatidylethanolamine Biosynthesis PE(22:4(7Z,10Z,13Z,16Z)/20:4(5Z,8Z,11Z,14Z)) (SMP0015739, PW016611)

Organism: Homo sapiens
Category: Metabolite Pathway / Metabolic

## Summary
Phosphatidylethanolamines (PE) are a class of phospholipids that incorporate a phosphoric acid headgroup into a diacylglycerol backbone. They are the second most abundant phospholipid in eukaryotic cell membranes, and contrary to phosphatidylcholine, it is concentrated with phosphatidylserine in the cell membrane's inner leaflet. In Homo sapiens, there exist two phosphatidylethanolamine biosynthesis pathways. In the visualization, all enzymes that are dark green in colour are membrane-localized. The first pathway synthesizes phosphatidylethanolamine from ethanolamine via the Kennedy pathway. First, the cytosol-localized enzyme choline/ethanolamine kinase catalyzes the conversion of choline into phosphocholine. Second, choline-phosphate cytidylyltransferase, localized to the endoplasmic reticulum membrane, catalyzes the conversion of phosphocholine to CDP-choline. Last, choline/ethanolaminephosphotransferase catalyzes phosphatidylcholine biosynthesis from CDP-choline. It requires either magnesium or manganese ions as cofactors. Phosphatidylethanolamine is also synthesized from phosphatidylserine at the mitochondrial inner membrane by phosphatidylserine decarboxylase. Phosphatidylserine, itself, is synthesized using a base-exchange reaction with phosphatidylcholine. This reaction is catalyzed by phosphatidylserine synthase which is located in the endoplasmic reticulum membrane.

## Steps
1. PC(22:4(7Z,10Z,13Z,16Z)/20:4(5Z,8Z,11Z,14Z)) + L-Serine => PS(22:4(7Z,10Z,13Z,16Z)/20:4(5Z,8Z,11Z,14Z)) + Choline; catalyst: Phosphatidylserine synthase 1 (PTDSS1); EC 2.7.8.-
2. PS(22:4(7Z,10Z,13Z,16Z)/20:4(5Z,8Z,11Z,14Z)) => PE(22:4(7Z,10Z,13Z,16Z)/20:4(5Z,8Z,11Z,14Z)) + Carbon dioxide; catalyst: Phosphatidylserine decarboxylase proenzyme (PISD)
3. Ethanolamine + Adenosine triphosphate => Adenosine diphosphate + Hydrogen Ion + O-Phosphoethanolamine; catalyst: Choline kinase alpha (CHKA); EC 2.7.1.82
4. Cytidine triphosphate + O-Phosphoethanolamine => CDP-Ethanolamine + Pyrophosphate; catalyst: Ethanolamine-phosphate cytidylyltransferase (PCYT2); EC 2.7.7.14
5. CDP-Ethanolamine + DG(22:4(7Z,10Z,13Z,16Z)/20:4(5Z,8Z,11Z,14Z)/0:0) => Cytidine monophosphate + PE(22:4(7Z,10Z,13Z,16Z)/20:4(5Z,8Z,11Z,14Z)); catalyst: Choline/ethanolaminephosphotransferase 1 (CEPT1)

## Linked pathways
Phosphatidylcholine Biosynthesis via PC(22:4(7Z,10Z,13Z,16Z)/20:4(5Z,8Z,11Z,14Z))

## Proteins
Phosphatidylserine synthase 1 (PTDSS1, P48651); Phosphatidylserine decarboxylase proenzyme (PISD, Q9UG56); Ethanolamine-phosphate cytidylyltransferase (PCYT2, Q99447); Choline/ethanolaminephosphotransferase 1 (CEPT1, Q9Y6K0); Choline kinase alpha (CHKA, P35790)

## Metabolites
Adenosine diphosphate; Adenosine triphosphate; CDP-Ethanolamine; Carbon dioxide; Choline; Cytidine monophosphate; Cytidine triphosphate; DG(22:4(7Z,10Z,13Z,16Z)/20:4(5Z,8Z,11Z,14Z)/0:0); Ethanolamine; Hydrogen Ion; L-Serine; O-Phosphoethanolamine; PC(22:4(7Z,10Z,13Z,16Z)/20:4(5Z,8Z,11Z,14Z)); PE(22:4(7Z,10Z,13Z,16Z)/20:4(5Z,8Z,11Z,14Z)); PS(22:4(7Z,10Z,13Z,16Z)/20:4(5Z,8Z,11Z,14Z)); Pyrophosphate

## References
PMID 22791820, PMID 10893425, PMID 19915674, PMID 1618328, PMID 16554811, PMID 15489334, PMID 9083101, PMID 14702039